Transport, glyoxysome in an organism or community that the file does not name
Subsystem of C_reinhardtii_iCre1355_auto (ankueken/network_reduction_by_balanced_complexes), a genome-scale metabolic model of an organism or community that the file does not name. It holds 23 reactions.
The model file names no subsystems; reactions are grouped by the subsystem or pathway that their identifiers have in BiGG, VMH, KEGG or MetaCyc, so a group may be only a fragment of its pathway.

reaction | equation | compartment | EC | gene rule | PMID
COA_h_tx_f: CoA transport, glyxosyome | CoA [cytosol] + H+ [cytosol] → CoA [peroxisome] + H+ [peroxisome] | several | - | - | -
NADH_h_tx_f: NADH transport, glyoxysome | H+ [cytosol] + NADH [cytosol] → H+ [peroxisome] + NADH [peroxisome] | several | - | - | -
FA40COAabcp: Fatty acyl-CoA peroxisomal transport via ABC system (4:0) | ATP C10H12N5O13P3 [cytosol] + Butanoyl-CoA [peroxisome] + H2O [cytosol] → ADP C10H12N5O10P2 [cytosol] + Butanoyl-CoA [cytosol] + H+ [cytosol] + Phosphate [cytosol] | several | - | - | -
COA_h_tx_b: CoA transport, glyxosyome | CoA [peroxisome] + H+ [peroxisome] → CoA [cytosol] + H+ [cytosol] | several | - | - | -
NADH_h_tx_b: NADH transport, glyoxysome | H+ [peroxisome] + NADH [peroxisome] → H+ [cytosol] + NADH [cytosol] | several | - | - | -
2PGLYCtx_f: 2-Phosphoglycolate transport via passive diffusion, glyoxysomal | 2-Phosphoglycolate [peroxisome] → 2-Phosphoglycolate [cytosol] | several | - | - | -
2PGLYCtx_b: 2-Phosphoglycolate transport via passive diffusion, glyoxysomal | 2-Phosphoglycolate [cytosol] → 2-Phosphoglycolate [peroxisome] | several | - | - | -
ACCOAtx_f: Acetyl-CoA:CoA antiporter, glyoxysomal | Acetyl-CoA [cytosol] + CoA [peroxisome] → Acetyl-CoA [peroxisome] + CoA [cytosol] | several | - | - | -
ACCOAtx_b: Acetyl-CoA:CoA antiporter, glyoxysomal | Acetyl-CoA [peroxisome] + CoA [cytosol] → Acetyl-CoA [cytosol] + CoA [peroxisome] | several | - | - | -
ASNtx_f: Asparagine/H+ symporter, glyoxysomal | L-Asparagine [cytosol] + H+ [cytosol] → L-Asparagine [peroxisome] + 2 H+ [peroxisome] | several | - | - | -
ASNtx_b: Asparagine/H+ symporter, glyoxysomal | L-Asparagine [peroxisome] + 2 H+ [peroxisome] → L-Asparagine [cytosol] + H+ [cytosol] | several | - | - | -
ASPtx_f: Amino acid transporter (asp-L), glyoxysomal | L-Aspartate [peroxisome] + H+ [peroxisome] → L-Aspartate [cytosol] + H+ [cytosol] | several | - | - | -
ASPtx_b: Amino acid transporter (asp-L), glyoxysomal | L-Aspartate [cytosol] + H+ [cytosol] → L-Aspartate [peroxisome] + H+ [peroxisome] | several | - | - | -
CITx_f: Citrate transport, glyoxysome | Citrate [cytosol] → Citrate [peroxisome] | several | - | - | -
CITx_b: Citrate transport, glyoxysome | Citrate [peroxisome] → Citrate [cytosol] | several | - | - | -
10FTHFtx_f: 10-Formyltetrahydrofolate glyoxysomal transport via diffusion | 10-Formyltetrahydrofolate [cytosol] → 10-Formyltetrahydrofolate [peroxisome] | several | - | - | -
10FTHFtx_b: 10-Formyltetrahydrofolate glyoxysomal transport via diffusion | 10-Formyltetrahydrofolate [peroxisome] → 10-Formyltetrahydrofolate [cytosol] | several | - | - | -
ALANA1tx_f: Neutral amino acid transporter (ala-L), glyoxysomal | L-Alanine [cytosol] + Sodium [cytosol] → L-Alanine [peroxisome] + Sodium [peroxisome] | several | - | - | -
ALANA1tx_b: Neutral amino acid transporter (ala-L), glyoxysomal | L-Alanine [peroxisome] + Sodium [peroxisome] → L-Alanine [cytosol] + Sodium [cytosol] | several | - | - | -
ALAtx_f: Amino acid transporter (ala-L), glyoxysomal | L-Alanine [cytosol] + H+ [cytosol] → L-Alanine [peroxisome] + H+ [peroxisome] | several | - | - | -
ALAtx_b: Amino acid transporter (ala-L), glyoxysomal | L-Alanine [peroxisome] + H+ [peroxisome] → L-Alanine [cytosol] + H+ [cytosol] | several | - | - | -
METHFtx_f: 5,10-Methenyltetrahydrofolate uptake carrier, glyoxysome | 5,10-Methenyltetrahydrofolate [cytosol] → H+ [peroxisome] + 5,10-Methenyltetrahydrofolate [peroxisome] | several | - | - | -
METHFtx_b: 5,10-Methenyltetrahydrofolate uptake carrier, glyoxysome | H+ [peroxisome] + 5,10-Methenyltetrahydrofolate [peroxisome] → 5,10-Methenyltetrahydrofolate [cytosol] | several | - | - | -